Steroid biosynthesis in Saccharomyces cerevisiae S288C (part 3 of 3)
Subsystem of ecYeastGEM_Osm (SysBioChalmers/workshops), a genome-scale metabolic model of Saccharomyces cerevisiae S288C. It holds 374 reactions and 25 genes.

reaction | equation | compartment | EC | gene rule | PMID
r_3295No3: TAG lipase (1-18:1, 2-18:1, 3-18:1), lipid particle (No3) | 2.2584e-05 prot_P40308 [cytoplasm] + pmet_r_3295 [lipid particle] → H+ [lipid particle] + oleate [lipid particle] + diglyceride (1-18:1, 2-18:1) [lipid particle] | several | - | TGL3 | -
r_3295No4: TAG lipase (1-18:1, 2-18:1, 3-18:1), lipid particle (No4) | 2.2584e-05 prot_Q12043 [cytoplasm] + pmet_r_3295 [lipid particle] → H+ [lipid particle] + oleate [lipid particle] + diglyceride (1-18:1, 2-18:1) [lipid particle] | several | - | TGL5 | -
r_3316No1: PC phospholipase A2 (1-16:0, 2-16:1), lipid particle (No1) | H2O [lipid particle] + phosphatidylcholine (1-16:0, 2-16:1) [lipid particle] + 2.2584e-05 prot_P36165 [cytoplasm] → H+ [lipid particle] + palmitoleate [lipid particle] + 1-acylglycerophosphocholine (16:0) [lipid particle] | several | - | TGL4 | -
r_3317No1: PC phospholipase A2 (1-16:1, 2-16:1), lipid particle (No1) | H2O [lipid particle] + phosphatidylcholine (1-16:1, 2-16:1) [lipid particle] + 2.2584e-05 prot_P36165 [cytoplasm] → H+ [lipid particle] + palmitoleate [lipid particle] + 1-acylglycerophosphocholine (16:1) [lipid particle] | several | - | TGL4 | -
r_3318No1: PC phospholipase A2 (1-18:0, 2-16:1), lipid particle (No1) | H2O [lipid particle] + phosphatidylcholine (1-18:0, 2-16:1) [lipid particle] + 2.2584e-05 prot_P36165 [cytoplasm] → H+ [lipid particle] + palmitoleate [lipid particle] + 1-acylglycerophosphocholine (18:0) [lipid particle] | several | - | TGL4 | -
r_3319No1: PC phospholipase A2 (1-18:1, 2-16:1), lipid particle (No1) | H2O [lipid particle] + phosphatidylcholine (1-18:1, 2-16:1) [lipid particle] + 2.2584e-05 prot_P36165 [cytoplasm] → H+ [lipid particle] + palmitoleate [lipid particle] + 1-acylglycerophosphocholine (18:1) [lipid particle] | several | - | TGL4 | -
r_3320No1: PC phospholipase A2 (1-16:0, 2-18:1), lipid particle (No1) | H2O [lipid particle] + phosphatidylcholine (1-16:0, 2-18:1) [lipid particle] + 2.2584e-05 prot_P36165 [cytoplasm] → H+ [lipid particle] + oleate [lipid particle] + 1-acylglycerophosphocholine (16:0) [lipid particle] | several | - | TGL4 | -
r_3321No1: PC phospholipase A2 (1-16:1, 2-18:1), lipid particle (No1) | H2O [lipid particle] + phosphatidylcholine (1-16:1, 2-18:1) [lipid particle] + 2.2584e-05 prot_P36165 [cytoplasm] → H+ [lipid particle] + oleate [lipid particle] + 1-acylglycerophosphocholine (16:1) [lipid particle] | several | - | TGL4 | -
r_3322No1: PC phospholipase A2 (1-18:0, 2-18:1), lipid particle (No1) | H2O [lipid particle] + phosphatidylcholine (1-18:0, 2-18:1) [lipid particle] + 2.2584e-05 prot_P36165 [cytoplasm] → H+ [lipid particle] + oleate [lipid particle] + 1-acylglycerophosphocholine (18:0) [lipid particle] | several | - | TGL4 | -
r_3323No1: PC phospholipase A2 (1-18:1, 2-18:1), lipid particle (No1) | H2O [lipid particle] + phosphatidylcholine (1-18:1, 2-18:1) [lipid particle] + 2.2584e-05 prot_P36165 [cytoplasm] → H+ [lipid particle] + oleate [lipid particle] + 1-acylglycerophosphocholine (18:1) [lipid particle] | several | - | TGL4 | -
r_3324No1: PE phospholipase A2 (1-16:0, 2-16:1), lipid particle (No1) | H2O [lipid particle] + phosphatidylethanolamine (1-16:0, 2-16:1) [lipid particle] + 2.2584e-05 prot_P36165 [cytoplasm] → H+ [lipid particle] + palmitoleate [lipid particle] + 1-acylglycerophosphoethanolamine (16:0) [lipid particle] | several | - | TGL4 | -
r_3325No1: PE phospholipase A2 (1-16:1, 2-16:1), lipid particle (No1) | H2O [lipid particle] + phosphatidylethanolamine (1-16:1, 2-16:1) [lipid particle] + 2.2584e-05 prot_P36165 [cytoplasm] → H+ [lipid particle] + palmitoleate [lipid particle] + 1-acylglycerophosphoethanolamine (16:1) [lipid particle] | several | - | TGL4 | -
r_3326No1: PE phospholipase A2 (1-18:0, 2-16:1), lipid particle (No1) | H2O [lipid particle] + phosphatidylethanolamine (1-18:0, 2-16:1) [lipid particle] + 2.2584e-05 prot_P36165 [cytoplasm] → H+ [lipid particle] + palmitoleate [lipid particle] + 1-acylglycerophosphoethanolamine (18:0) [lipid particle] | several | - | TGL4 | -
r_3327No1: PE phospholipase A2 (1-18:1, 2-16:1), lipid particle (No1) | H2O [lipid particle] + phosphatidylethanolamine (1-18:1, 2-16:1) [lipid particle] + 2.2584e-05 prot_P36165 [cytoplasm] → H+ [lipid particle] + palmitoleate [lipid particle] + 1-acylglycerophosphoethanolamine (18:1) [lipid particle] | several | - | TGL4 | -
r_3328No1: PE phospholipase A2 (1-16:0, 2-18:1), lipid particle (No1) | H2O [lipid particle] + phosphatidylethanolamine (1-16:0, 2-18:1) [lipid particle] + 2.2584e-05 prot_P36165 [cytoplasm] → H+ [lipid particle] + oleate [lipid particle] + 1-acylglycerophosphoethanolamine (16:0) [lipid particle] | several | - | TGL4 | -
r_3329No1: PE phospholipase A2 (1-16:1, 2-18:1), lipid particle (No1) | H2O [lipid particle] + phosphatidylethanolamine (1-16:1, 2-18:1) [lipid particle] + 2.2584e-05 prot_P36165 [cytoplasm] → H+ [lipid particle] + oleate [lipid particle] + 1-acylglycerophosphoethanolamine (16:1) [lipid particle] | several | - | TGL4 | -
r_3330No1: PE phospholipase A2 (1-18:0, 2-18:1), lipid particle (No1) | H2O [lipid particle] + phosphatidylethanolamine (1-18:0, 2-18:1) [lipid particle] + 2.2584e-05 prot_P36165 [cytoplasm] → H+ [lipid particle] + oleate [lipid particle] + 1-acylglycerophosphoethanolamine (18:0) [lipid particle] | several | - | TGL4 | -
r_3331No1: PE phospholipase A2 (1-18:1, 2-18:1), lipid particle (No1) | H2O [lipid particle] + phosphatidylethanolamine (1-18:1, 2-18:1) [lipid particle] + 2.2584e-05 prot_P36165 [cytoplasm] → H+ [lipid particle] + oleate [lipid particle] + 1-acylglycerophosphoethanolamine (18:1) [lipid particle] | several | - | TGL4 | -
r_0126No1: acyl-CoA:sterol acyltransferase (oleoyl-CoA:episterol), ER membrane (No1) | oleoyl-CoA [endoplasmic reticulum membrane] + episterol [endoplasmic reticulum membrane] + 2.69e-08 prot_P25628 [cytoplasm] → CoA [endoplasmic reticulum membrane] + episteryl oleate [endoplasmic reticulum membrane] | several | - | ARE1 | -
r_0126_REVNo1: acyl-CoA:sterol acyltransferase (oleoyl-CoA:episterol), ER membrane (reversible) (No1) | CoA [endoplasmic reticulum membrane] + episteryl oleate [endoplasmic reticulum membrane] + 2.69e-08 prot_P25628 [cytoplasm] → oleoyl-CoA [endoplasmic reticulum membrane] + episterol [endoplasmic reticulum membrane] | several | - | ARE1 | -
arm_r_0127: acyl-CoA:sterol acyltransferase (oleoyl-CoA:ergosterol), ER membrane (arm) | oleoyl-CoA + ergosterol → pmet_r_0127 | endoplasmic reticulum membrane | - | ARE1 or ARE2 | -
r_0127No1: acyl-CoA:sterol acyltransferase (oleoyl-CoA:ergosterol), ER membrane (No1) | 2.69e-08 prot_P25628 [cytoplasm] + pmet_r_0127 [endoplasmic reticulum membrane] → CoA [endoplasmic reticulum membrane] + ergosteryl oleate [endoplasmic reticulum membrane] | several | - | ARE1 | -
arm_r_0127_REV: acyl-CoA:sterol acyltransferase (oleoyl-CoA:ergosterol), ER membrane (reversible) (arm) | CoA + ergosteryl oleate → pmet_r_0127_REV | endoplasmic reticulum membrane | - | ARE1 or ARE2 | -
r_0127_REVNo1: acyl-CoA:sterol acyltransferase (oleoyl-CoA:ergosterol), ER membrane (reversible) (No1) | 2.69e-08 prot_P25628 [cytoplasm] + pmet_r_0127_REV [endoplasmic reticulum membrane] → oleoyl-CoA [endoplasmic reticulum membrane] + ergosterol [endoplasmic reticulum membrane] | several | - | ARE1 | -
r_0128No1: acyl-CoA:sterol acyltransferase (oleoyl-CoA:fecosterol), ER membrane (No1) | oleoyl-CoA [endoplasmic reticulum membrane] + fecosterol [endoplasmic reticulum membrane] + 2.69e-08 prot_P25628 [cytoplasm] → CoA [endoplasmic reticulum membrane] + fecosteryl oleate [endoplasmic reticulum membrane] | several | - | ARE1 | -
r_0128_REVNo1: acyl-CoA:sterol acyltransferase (oleoyl-CoA:fecosterol), ER membrane (reversible) (No1) | CoA [endoplasmic reticulum membrane] + fecosteryl oleate [endoplasmic reticulum membrane] + 2.69e-08 prot_P25628 [cytoplasm] → oleoyl-CoA [endoplasmic reticulum membrane] + fecosterol [endoplasmic reticulum membrane] | several | - | ARE1 | -
r_0129No1: acyl-CoA:sterol acyltransferase (oleoyl-CoA:lanosterol), ER membrane (No1) | oleoyl-CoA [endoplasmic reticulum membrane] + lanosterol [endoplasmic reticulum membrane] + 2.69e-08 prot_P25628 [cytoplasm] → CoA [endoplasmic reticulum membrane] + lanosteryl oleate [endoplasmic reticulum membrane] | several | - | ARE1 | -
r_0129_REVNo1: acyl-CoA:sterol acyltransferase (oleoyl-CoA:lanosterol), ER membrane (reversible) (No1) | CoA [endoplasmic reticulum membrane] + lanosteryl oleate [endoplasmic reticulum membrane] + 2.69e-08 prot_P25628 [cytoplasm] → oleoyl-CoA [endoplasmic reticulum membrane] + lanosterol [endoplasmic reticulum membrane] | several | - | ARE1 | -
r_0130No1: acyl-CoA:sterol acyltransferase (oleoyl-CoA:zymosterol), ER membrane (No1) | oleoyl-CoA [endoplasmic reticulum membrane] + zymosterol [endoplasmic reticulum membrane] + 2.69e-08 prot_P25628 [cytoplasm] → CoA [endoplasmic reticulum membrane] + zymosteryl oleate [endoplasmic reticulum membrane] | several | - | ARE1 | -
r_0130_REVNo1: acyl-CoA:sterol acyltransferase (oleoyl-CoA:zymosterol), ER membrane (reversible) (No1) | CoA [endoplasmic reticulum membrane] + zymosteryl oleate [endoplasmic reticulum membrane] + 2.69e-08 prot_P25628 [cytoplasm] → oleoyl-CoA [endoplasmic reticulum membrane] + zymosterol [endoplasmic reticulum membrane] | several | - | ARE1 | -
arm_r_2392: diacylglycerol acyltransferase (1-16:0, 2-16:1, 3-18:1), ER membrane (arm) | oleoyl-CoA + diglyceride (1-16:0, 2-16:1) → pmet_r_2392 | endoplasmic reticulum membrane | - | ARE1 or ARE2 or DGA1 | -
r_2392No1: diacylglycerol acyltransferase (1-16:0, 2-16:1, 3-18:1), ER membrane (No1) | 2.69e-08 prot_P25628 [cytoplasm] + pmet_r_2392 [endoplasmic reticulum membrane] → CoA [endoplasmic reticulum membrane] + triglyceride (1-16:0, 2-16:1, 3-18:1) [endoplasmic reticulum membrane] | several | - | ARE1 | -
r_2392No2: diacylglycerol acyltransferase (1-16:0, 2-16:1, 3-18:1), ER membrane (No2) | 2.69e-08 prot_P53629 [cytoplasm] + pmet_r_2392 [endoplasmic reticulum membrane] → CoA [endoplasmic reticulum membrane] + triglyceride (1-16:0, 2-16:1, 3-18:1) [endoplasmic reticulum membrane] | several | - | ARE2 | -
r_2392No3: diacylglycerol acyltransferase (1-16:0, 2-16:1, 3-18:1), ER membrane (No3) | 0.00030193 prot_Q08650 [cytoplasm] + pmet_r_2392 [endoplasmic reticulum membrane] → CoA [endoplasmic reticulum membrane] + triglyceride (1-16:0, 2-16:1, 3-18:1) [endoplasmic reticulum membrane] | several | - | DGA1 | -
arm_r_2393: diacylglycerol acyltransferase (1-16:0, 2-18:1, 3-18:1), ER membrane (arm) | oleoyl-CoA + diglyceride (1-16:0, 2-18:1) → pmet_r_2393 | endoplasmic reticulum membrane | - | ARE1 or ARE2 or DGA1 | -
r_2393No1: diacylglycerol acyltransferase (1-16:0, 2-18:1, 3-18:1), ER membrane (No1) | 2.69e-08 prot_P25628 [cytoplasm] + pmet_r_2393 [endoplasmic reticulum membrane] → CoA [endoplasmic reticulum membrane] + triglyceride (1-16:0, 2-18:1, 3-18:1) [endoplasmic reticulum membrane] | several | - | ARE1 | -
r_2393No2: diacylglycerol acyltransferase (1-16:0, 2-18:1, 3-18:1), ER membrane (No2) | 2.69e-08 prot_P53629 [cytoplasm] + pmet_r_2393 [endoplasmic reticulum membrane] → CoA [endoplasmic reticulum membrane] + triglyceride (1-16:0, 2-18:1, 3-18:1) [endoplasmic reticulum membrane] | several | - | ARE2 | -
r_2393No3: diacylglycerol acyltransferase (1-16:0, 2-18:1, 3-18:1), ER membrane (No3) | 0.00030193 prot_Q08650 [cytoplasm] + pmet_r_2393 [endoplasmic reticulum membrane] → CoA [endoplasmic reticulum membrane] + triglyceride (1-16:0, 2-18:1, 3-18:1) [endoplasmic reticulum membrane] | several | - | DGA1 | -
arm_r_2394: diacylglycerol acyltransferase (1-16:1, 2-16:1, 3-18:1), ER membrane (arm) | oleoyl-CoA + diglyceride (1-16:1, 2-16:1) → pmet_r_2394 | endoplasmic reticulum membrane | - | ARE1 or ARE2 or DGA1 | -
r_2394No1: diacylglycerol acyltransferase (1-16:1, 2-16:1, 3-18:1), ER membrane (No1) | 2.69e-08 prot_P25628 [cytoplasm] + pmet_r_2394 [endoplasmic reticulum membrane] → CoA [endoplasmic reticulum membrane] + triglyceride (1-16:1, 2-16:1, 3-18:1) [endoplasmic reticulum membrane] | several | - | ARE1 | -
r_2394No2: diacylglycerol acyltransferase (1-16:1, 2-16:1, 3-18:1), ER membrane (No2) | 2.69e-08 prot_P53629 [cytoplasm] + pmet_r_2394 [endoplasmic reticulum membrane] → CoA [endoplasmic reticulum membrane] + triglyceride (1-16:1, 2-16:1, 3-18:1) [endoplasmic reticulum membrane] | several | - | ARE2 | -
r_2394No3: diacylglycerol acyltransferase (1-16:1, 2-16:1, 3-18:1), ER membrane (No3) | 0.00030193 prot_Q08650 [cytoplasm] + pmet_r_2394 [endoplasmic reticulum membrane] → CoA [endoplasmic reticulum membrane] + triglyceride (1-16:1, 2-16:1, 3-18:1) [endoplasmic reticulum membrane] | several | - | DGA1 | -
arm_r_2395: diacylglycerol acyltransferase (1-16:1, 2-18:1, 3-18:1), ER membrane (arm) | oleoyl-CoA + diglyceride (1-16:1, 2-18:1) → pmet_r_2395 | endoplasmic reticulum membrane | - | ARE1 or ARE2 or DGA1 | -
r_2395No1: diacylglycerol acyltransferase (1-16:1, 2-18:1, 3-18:1), ER membrane (No1) | 2.69e-08 prot_P25628 [cytoplasm] + pmet_r_2395 [endoplasmic reticulum membrane] → CoA [endoplasmic reticulum membrane] + triglyceride (1-16:1, 2-18:1, 3-18:1) [endoplasmic reticulum membrane] | several | - | ARE1 | -
r_2395No2: diacylglycerol acyltransferase (1-16:1, 2-18:1, 3-18:1), ER membrane (No2) | 2.69e-08 prot_P53629 [cytoplasm] + pmet_r_2395 [endoplasmic reticulum membrane] → CoA [endoplasmic reticulum membrane] + triglyceride (1-16:1, 2-18:1, 3-18:1) [endoplasmic reticulum membrane] | several | - | ARE2 | -
r_2395No3: diacylglycerol acyltransferase (1-16:1, 2-18:1, 3-18:1), ER membrane (No3) | 0.00030193 prot_Q08650 [cytoplasm] + pmet_r_2395 [endoplasmic reticulum membrane] → CoA [endoplasmic reticulum membrane] + triglyceride (1-16:1, 2-18:1, 3-18:1) [endoplasmic reticulum membrane] | several | - | DGA1 | -
arm_r_2396: diacylglycerol acyltransferase (1-18:0, 2-16:1, 3-18:1), ER membrane (arm) | oleoyl-CoA + diglyceride (1-18:0, 2-16:1) → pmet_r_2396 | endoplasmic reticulum membrane | - | ARE1 or ARE2 or DGA1 | -
r_2396No1: diacylglycerol acyltransferase (1-18:0, 2-16:1, 3-18:1), ER membrane (No1) | 2.69e-08 prot_P25628 [cytoplasm] + pmet_r_2396 [endoplasmic reticulum membrane] → CoA [endoplasmic reticulum membrane] + triglyceride (1-18:0, 2-16:1, 3-18:1) [endoplasmic reticulum membrane] | several | - | ARE1 | -
r_2396No2: diacylglycerol acyltransferase (1-18:0, 2-16:1, 3-18:1), ER membrane (No2) | 2.69e-08 prot_P53629 [cytoplasm] + pmet_r_2396 [endoplasmic reticulum membrane] → CoA [endoplasmic reticulum membrane] + triglyceride (1-18:0, 2-16:1, 3-18:1) [endoplasmic reticulum membrane] | several | - | ARE2 | -
r_2396No3: diacylglycerol acyltransferase (1-18:0, 2-16:1, 3-18:1), ER membrane (No3) | 0.00030193 prot_Q08650 [cytoplasm] + pmet_r_2396 [endoplasmic reticulum membrane] → CoA [endoplasmic reticulum membrane] + triglyceride (1-18:0, 2-16:1, 3-18:1) [endoplasmic reticulum membrane] | several | - | DGA1 | -
arm_r_2397: diacylglycerol acyltransferase (1-18:0, 2-18:1, 3-18:1), ER membrane (arm) | oleoyl-CoA + diglyceride (1-18:0, 2-18:1) → pmet_r_2397 | endoplasmic reticulum membrane | - | ARE1 or ARE2 or DGA1 | -
r_2397No1: diacylglycerol acyltransferase (1-18:0, 2-18:1, 3-18:1), ER membrane (No1) | 2.69e-08 prot_P25628 [cytoplasm] + pmet_r_2397 [endoplasmic reticulum membrane] → CoA [endoplasmic reticulum membrane] + triglyceride (1-18:0, 2-18:1, 3-18:1) [endoplasmic reticulum membrane] | several | - | ARE1 | -
r_2397No2: diacylglycerol acyltransferase (1-18:0, 2-18:1, 3-18:1), ER membrane (No2) | 2.69e-08 prot_P53629 [cytoplasm] + pmet_r_2397 [endoplasmic reticulum membrane] → CoA [endoplasmic reticulum membrane] + triglyceride (1-18:0, 2-18:1, 3-18:1) [endoplasmic reticulum membrane] | several | - | ARE2 | -
r_2397No3: diacylglycerol acyltransferase (1-18:0, 2-18:1, 3-18:1), ER membrane (No3) | 0.00030193 prot_Q08650 [cytoplasm] + pmet_r_2397 [endoplasmic reticulum membrane] → CoA [endoplasmic reticulum membrane] + triglyceride (1-18:0, 2-18:1, 3-18:1) [endoplasmic reticulum membrane] | several | - | DGA1 | -
arm_r_2398: diacylglycerol acyltransferase (1-18:1, 2-16:1, 3-18:1), ER membrane (arm) | oleoyl-CoA + diglyceride (1-18:1, 2-16:1) → pmet_r_2398 | endoplasmic reticulum membrane | - | ARE1 or ARE2 or DGA1 | -
r_2398No1: diacylglycerol acyltransferase (1-18:1, 2-16:1, 3-18:1), ER membrane (No1) | 2.69e-08 prot_P25628 [cytoplasm] + pmet_r_2398 [endoplasmic reticulum membrane] → CoA [endoplasmic reticulum membrane] + triglyceride (1-18:1, 2-16:1, 3-18:1) [endoplasmic reticulum membrane] | several | - | ARE1 | -
r_2398No2: diacylglycerol acyltransferase (1-18:1, 2-16:1, 3-18:1), ER membrane (No2) | 2.69e-08 prot_P53629 [cytoplasm] + pmet_r_2398 [endoplasmic reticulum membrane] → CoA [endoplasmic reticulum membrane] + triglyceride (1-18:1, 2-16:1, 3-18:1) [endoplasmic reticulum membrane] | several | - | ARE2 | -
r_2398No3: diacylglycerol acyltransferase (1-18:1, 2-16:1, 3-18:1), ER membrane (No3) | 0.00030193 prot_Q08650 [cytoplasm] + pmet_r_2398 [endoplasmic reticulum membrane] → CoA [endoplasmic reticulum membrane] + triglyceride (1-18:1, 2-16:1, 3-18:1) [endoplasmic reticulum membrane] | several | - | DGA1 | -
arm_r_2399: diacylglycerol acyltransferase (1-18:1, 2-18:1, 3-18:1), ER membrane (arm) | oleoyl-CoA + diglyceride (1-18:1, 2-18:1) → pmet_r_2399 | endoplasmic reticulum membrane | - | ARE1 or ARE2 or DGA1 | -
r_2399No1: diacylglycerol acyltransferase (1-18:1, 2-18:1, 3-18:1), ER membrane (No1) | 2.69e-08 prot_P25628 [cytoplasm] + pmet_r_2399 [endoplasmic reticulum membrane] → CoA [endoplasmic reticulum membrane] + triglyceride (1-18:1, 2-18:1, 3-18:1) [endoplasmic reticulum membrane] | several | - | ARE1 | -
r_2399No2: diacylglycerol acyltransferase (1-18:1, 2-18:1, 3-18:1), ER membrane (No2) | 2.69e-08 prot_P53629 [cytoplasm] + pmet_r_2399 [endoplasmic reticulum membrane] → CoA [endoplasmic reticulum membrane] + triglyceride (1-18:1, 2-18:1, 3-18:1) [endoplasmic reticulum membrane] | several | - | ARE2 | -
r_2399No3: diacylglycerol acyltransferase (1-18:1, 2-18:1, 3-18:1), ER membrane (No3) | 0.00030193 prot_Q08650 [cytoplasm] + pmet_r_2399 [endoplasmic reticulum membrane] → CoA [endoplasmic reticulum membrane] + triglyceride (1-18:1, 2-18:1, 3-18:1) [endoplasmic reticulum membrane] | several | - | DGA1 | -
r_0135No1: acyl-CoA:sterol acyltransferase (palmitoleoyl-CoA:zymosterol), ER membrane (No1) | palmitoleoyl-CoA(4-) [endoplasmic reticulum membrane] + zymosterol [endoplasmic reticulum membrane] + 2.69e-08 prot_P25628 [cytoplasm] → CoA [endoplasmic reticulum membrane] + zymosteryl palmitoleate [endoplasmic reticulum membrane] | several | - | ARE1 | -
r_0135_REVNo1: acyl-CoA:sterol acyltransferase (palmitoleoyl-CoA:zymosterol), ER membrane (reversible) (No1) | CoA [endoplasmic reticulum membrane] + zymosteryl palmitoleate [endoplasmic reticulum membrane] + 2.69e-08 prot_P25628 [cytoplasm] → palmitoleoyl-CoA(4-) [endoplasmic reticulum membrane] + zymosterol [endoplasmic reticulum membrane] | several | - | ARE1 | -
r_0131No1: acyl-CoA:sterol acyltransferase (palmitoleoyl-CoA:episterol), ER membrane (No1) | palmitoleoyl-CoA(4-) [endoplasmic reticulum membrane] + episterol [endoplasmic reticulum membrane] + 2.69e-08 prot_P25628 [cytoplasm] → CoA [endoplasmic reticulum membrane] + episteryl palmitoleate [endoplasmic reticulum membrane] | several | - | ARE1 | -
r_0131_REVNo1: acyl-CoA:sterol acyltransferase (palmitoleoyl-CoA:episterol), ER membrane (reversible) (No1) | CoA [endoplasmic reticulum membrane] + episteryl palmitoleate [endoplasmic reticulum membrane] + 2.69e-08 prot_P25628 [cytoplasm] → palmitoleoyl-CoA(4-) [endoplasmic reticulum membrane] + episterol [endoplasmic reticulum membrane] | several | - | ARE1 | -
arm_r_0132: acyl-CoA:sterol acyltransferase (palmitoleoyl-CoA:ergosterol), ER membrane (arm) | palmitoleoyl-CoA(4-) + ergosterol → pmet_r_0132 | endoplasmic reticulum membrane | - | ARE1 or ARE2 | -
r_0132No1: acyl-CoA:sterol acyltransferase (palmitoleoyl-CoA:ergosterol), ER membrane (No1) | 2.69e-08 prot_P25628 [cytoplasm] + pmet_r_0132 [endoplasmic reticulum membrane] → CoA [endoplasmic reticulum membrane] + ergosteryl palmitoleate [endoplasmic reticulum membrane] | several | - | ARE1 | -
arm_r_0132_REV: acyl-CoA:sterol acyltransferase (palmitoleoyl-CoA:ergosterol), ER membrane (reversible) (arm) | CoA + ergosteryl palmitoleate → pmet_r_0132_REV | endoplasmic reticulum membrane | - | ARE1 or ARE2 | -
r_0132_REVNo1: acyl-CoA:sterol acyltransferase (palmitoleoyl-CoA:ergosterol), ER membrane (reversible) (No1) | 2.69e-08 prot_P25628 [cytoplasm] + pmet_r_0132_REV [endoplasmic reticulum membrane] → palmitoleoyl-CoA(4-) [endoplasmic reticulum membrane] + ergosterol [endoplasmic reticulum membrane] | several | - | ARE1 | -
r_0133No1: acyl-CoA:sterol acyltransferase (palmitoleoyl-CoA:fecosterol), ER membrane (No1) | palmitoleoyl-CoA(4-) [endoplasmic reticulum membrane] + fecosterol [endoplasmic reticulum membrane] + 2.69e-08 prot_P25628 [cytoplasm] → CoA [endoplasmic reticulum membrane] + fecosteryl palmitoleate [endoplasmic reticulum membrane] | several | - | ARE1 | -
r_0133_REVNo1: acyl-CoA:sterol acyltransferase (palmitoleoyl-CoA:fecosterol), ER membrane (reversible) (No1) | CoA [endoplasmic reticulum membrane] + fecosteryl palmitoleate [endoplasmic reticulum membrane] + 2.69e-08 prot_P25628 [cytoplasm] → palmitoleoyl-CoA(4-) [endoplasmic reticulum membrane] + fecosterol [endoplasmic reticulum membrane] | several | - | ARE1 | -
r_0134No1: acyl-CoA:sterol acyltransferase (palmitoleoyl-CoA:lanosterol), ER membrane (No1) | palmitoleoyl-CoA(4-) [endoplasmic reticulum membrane] + lanosterol [endoplasmic reticulum membrane] + 2.69e-08 prot_P25628 [cytoplasm] → CoA [endoplasmic reticulum membrane] + lanosteryl palmitoleate [endoplasmic reticulum membrane] | several | - | ARE1 | -
r_0134_REVNo1: acyl-CoA:sterol acyltransferase (palmitoleoyl-CoA:lanosterol), ER membrane (reversible) (No1) | CoA [endoplasmic reticulum membrane] + lanosteryl palmitoleate [endoplasmic reticulum membrane] + 2.69e-08 prot_P25628 [cytoplasm] → palmitoleoyl-CoA(4-) [endoplasmic reticulum membrane] + lanosterol [endoplasmic reticulum membrane] | several | - | ARE1 | -
arm_r_2376: diacylglycerol acyltransferase (1-16:0, 2-16:1, 3-16:1), ER membrane (arm) | palmitoleoyl-CoA(4-) + diglyceride (1-16:0, 2-16:1) → pmet_r_2376 | endoplasmic reticulum membrane | - | ARE1 or ARE2 or DGA1 | -
r_2376No1: diacylglycerol acyltransferase (1-16:0, 2-16:1, 3-16:1), ER membrane (No1) | 2.69e-08 prot_P25628 [cytoplasm] + pmet_r_2376 [endoplasmic reticulum membrane] → CoA [endoplasmic reticulum membrane] + triglyceride (1-16:0, 2-16:1, 3-16:1) [endoplasmic reticulum membrane] | several | - | ARE1 | -
r_2376No2: diacylglycerol acyltransferase (1-16:0, 2-16:1, 3-16:1), ER membrane (No2) | 2.69e-08 prot_P53629 [cytoplasm] + pmet_r_2376 [endoplasmic reticulum membrane] → CoA [endoplasmic reticulum membrane] + triglyceride (1-16:0, 2-16:1, 3-16:1) [endoplasmic reticulum membrane] | several | - | ARE2 | -
r_2376No3: diacylglycerol acyltransferase (1-16:0, 2-16:1, 3-16:1), ER membrane (No3) | 0.00030193 prot_Q08650 [cytoplasm] + pmet_r_2376 [endoplasmic reticulum membrane] → CoA [endoplasmic reticulum membrane] + triglyceride (1-16:0, 2-16:1, 3-16:1) [endoplasmic reticulum membrane] | several | - | DGA1 | -
arm_r_2377: diacylglycerol acyltransferase (1-16:0, 2-18:1, 3-16:1), ER membrane (arm) | palmitoleoyl-CoA(4-) + diglyceride (1-16:0, 2-18:1) → pmet_r_2377 | endoplasmic reticulum membrane | - | ARE1 or ARE2 or DGA1 | -
r_2377No1: diacylglycerol acyltransferase (1-16:0, 2-18:1, 3-16:1), ER membrane (No1) | 2.69e-08 prot_P25628 [cytoplasm] + pmet_r_2377 [endoplasmic reticulum membrane] → CoA [endoplasmic reticulum membrane] + triglyceride (1-16:0, 2-18:1, 3-16:1) [endoplasmic reticulum membrane] | several | - | ARE1 | -
r_2377No2: diacylglycerol acyltransferase (1-16:0, 2-18:1, 3-16:1), ER membrane (No2) | 2.69e-08 prot_P53629 [cytoplasm] + pmet_r_2377 [endoplasmic reticulum membrane] → CoA [endoplasmic reticulum membrane] + triglyceride (1-16:0, 2-18:1, 3-16:1) [endoplasmic reticulum membrane] | several | - | ARE2 | -
r_2377No3: diacylglycerol acyltransferase (1-16:0, 2-18:1, 3-16:1), ER membrane (No3) | 0.00030193 prot_Q08650 [cytoplasm] + pmet_r_2377 [endoplasmic reticulum membrane] → CoA [endoplasmic reticulum membrane] + triglyceride (1-16:0, 2-18:1, 3-16:1) [endoplasmic reticulum membrane] | several | - | DGA1 | -
arm_r_2378: diacylglycerol acyltransferase (1-16:1, 2-16:1, 3-16:1), ER membrane (arm) | palmitoleoyl-CoA(4-) + diglyceride (1-16:1, 2-16:1) → pmet_r_2378 | endoplasmic reticulum membrane | - | ARE1 or ARE2 or DGA1 | -
r_2378No1: diacylglycerol acyltransferase (1-16:1, 2-16:1, 3-16:1), ER membrane (No1) | 2.69e-08 prot_P25628 [cytoplasm] + pmet_r_2378 [endoplasmic reticulum membrane] → CoA [endoplasmic reticulum membrane] + triglyceride (1-16:1, 2-16:1, 3-16:1) [endoplasmic reticulum membrane] | several | - | ARE1 | -
r_2378No2: diacylglycerol acyltransferase (1-16:1, 2-16:1, 3-16:1), ER membrane (No2) | 2.69e-08 prot_P53629 [cytoplasm] + pmet_r_2378 [endoplasmic reticulum membrane] → CoA [endoplasmic reticulum membrane] + triglyceride (1-16:1, 2-16:1, 3-16:1) [endoplasmic reticulum membrane] | several | - | ARE2 | -
r_2378No3: diacylglycerol acyltransferase (1-16:1, 2-16:1, 3-16:1), ER membrane (No3) | 0.00030193 prot_Q08650 [cytoplasm] + pmet_r_2378 [endoplasmic reticulum membrane] → CoA [endoplasmic reticulum membrane] + triglyceride (1-16:1, 2-16:1, 3-16:1) [endoplasmic reticulum membrane] | several | - | DGA1 | -
arm_r_2379: diacylglycerol acyltransferase (1-16:1, 2-18:1, 3-16:1), ER membrane (arm) | palmitoleoyl-CoA(4-) + diglyceride (1-16:1, 2-18:1) → pmet_r_2379 | endoplasmic reticulum membrane | - | ARE1 or ARE2 or DGA1 | -
r_2379No1: diacylglycerol acyltransferase (1-16:1, 2-18:1, 3-16:1), ER membrane (No1) | 2.69e-08 prot_P25628 [cytoplasm] + pmet_r_2379 [endoplasmic reticulum membrane] → CoA [endoplasmic reticulum membrane] + triglyceride (1-16:1, 2-18:1, 3-16:1) [endoplasmic reticulum membrane] | several | - | ARE1 | -
r_2379No2: diacylglycerol acyltransferase (1-16:1, 2-18:1, 3-16:1), ER membrane (No2) | 2.69e-08 prot_P53629 [cytoplasm] + pmet_r_2379 [endoplasmic reticulum membrane] → CoA [endoplasmic reticulum membrane] + triglyceride (1-16:1, 2-18:1, 3-16:1) [endoplasmic reticulum membrane] | several | - | ARE2 | -
r_2379No3: diacylglycerol acyltransferase (1-16:1, 2-18:1, 3-16:1), ER membrane (No3) | 0.00030193 prot_Q08650 [cytoplasm] + pmet_r_2379 [endoplasmic reticulum membrane] → CoA [endoplasmic reticulum membrane] + triglyceride (1-16:1, 2-18:1, 3-16:1) [endoplasmic reticulum membrane] | several | - | DGA1 | -
arm_r_2380: diacylglycerol acyltransferase (1-18:0, 2-16:1, 3-16:1), ER membrane (arm) | palmitoleoyl-CoA(4-) + diglyceride (1-18:0, 2-16:1) → pmet_r_2380 | endoplasmic reticulum membrane | - | ARE1 or ARE2 or DGA1 | -
r_2380No1: diacylglycerol acyltransferase (1-18:0, 2-16:1, 3-16:1), ER membrane (No1) | 2.69e-08 prot_P25628 [cytoplasm] + pmet_r_2380 [endoplasmic reticulum membrane] → CoA [endoplasmic reticulum membrane] + triglyceride (1-18:0, 2-16:1, 3-16:1) [endoplasmic reticulum membrane] | several | - | ARE1 | -
r_2380No2: diacylglycerol acyltransferase (1-18:0, 2-16:1, 3-16:1), ER membrane (No2) | 2.69e-08 prot_P53629 [cytoplasm] + pmet_r_2380 [endoplasmic reticulum membrane] → CoA [endoplasmic reticulum membrane] + triglyceride (1-18:0, 2-16:1, 3-16:1) [endoplasmic reticulum membrane] | several | - | ARE2 | -
r_2380No3: diacylglycerol acyltransferase (1-18:0, 2-16:1, 3-16:1), ER membrane (No3) | 0.00030193 prot_Q08650 [cytoplasm] + pmet_r_2380 [endoplasmic reticulum membrane] → CoA [endoplasmic reticulum membrane] + triglyceride (1-18:0, 2-16:1, 3-16:1) [endoplasmic reticulum membrane] | several | - | DGA1 | -
arm_r_2381: diacylglycerol acyltransferase (1-18:0, 2-18:1, 3-16:1), ER membrane (arm) | palmitoleoyl-CoA(4-) + diglyceride (1-18:0, 2-18:1) → pmet_r_2381 | endoplasmic reticulum membrane | - | ARE1 or ARE2 or DGA1 | -
r_2381No1: diacylglycerol acyltransferase (1-18:0, 2-18:1, 3-16:1), ER membrane (No1) | 2.69e-08 prot_P25628 [cytoplasm] + pmet_r_2381 [endoplasmic reticulum membrane] → CoA [endoplasmic reticulum membrane] + triglyceride (1-18:0, 2-18:1, 3-16:1) [endoplasmic reticulum membrane] | several | - | ARE1 | -
r_2381No2: diacylglycerol acyltransferase (1-18:0, 2-18:1, 3-16:1), ER membrane (No2) | 2.69e-08 prot_P53629 [cytoplasm] + pmet_r_2381 [endoplasmic reticulum membrane] → CoA [endoplasmic reticulum membrane] + triglyceride (1-18:0, 2-18:1, 3-16:1) [endoplasmic reticulum membrane] | several | - | ARE2 | -
r_2381No3: diacylglycerol acyltransferase (1-18:0, 2-18:1, 3-16:1), ER membrane (No3) | 0.00030193 prot_Q08650 [cytoplasm] + pmet_r_2381 [endoplasmic reticulum membrane] → CoA [endoplasmic reticulum membrane] + triglyceride (1-18:0, 2-18:1, 3-16:1) [endoplasmic reticulum membrane] | several | - | DGA1 | -
arm_r_2382: diacylglycerol acyltransferase (1-18:1, 2-16:1, 3-16:1), ER membrane (arm) | palmitoleoyl-CoA(4-) + diglyceride (1-18:1, 2-16:1) → pmet_r_2382 | endoplasmic reticulum membrane | - | ARE1 or ARE2 or DGA1 | -
r_2382No1: diacylglycerol acyltransferase (1-18:1, 2-16:1, 3-16:1), ER membrane (No1) | 2.69e-08 prot_P25628 [cytoplasm] + pmet_r_2382 [endoplasmic reticulum membrane] → CoA [endoplasmic reticulum membrane] + triglyceride (1-18:1, 2-16:1, 3-16:1) [endoplasmic reticulum membrane] | several | - | ARE1 | -
r_2382No2: diacylglycerol acyltransferase (1-18:1, 2-16:1, 3-16:1), ER membrane (No2) | 2.69e-08 prot_P53629 [cytoplasm] + pmet_r_2382 [endoplasmic reticulum membrane] → CoA [endoplasmic reticulum membrane] + triglyceride (1-18:1, 2-16:1, 3-16:1) [endoplasmic reticulum membrane] | several | - | ARE2 | -
r_2382No3: diacylglycerol acyltransferase (1-18:1, 2-16:1, 3-16:1), ER membrane (No3) | 0.00030193 prot_Q08650 [cytoplasm] + pmet_r_2382 [endoplasmic reticulum membrane] → CoA [endoplasmic reticulum membrane] + triglyceride (1-18:1, 2-16:1, 3-16:1) [endoplasmic reticulum membrane] | several | - | DGA1 | -
arm_r_2383: diacylglycerol acyltransferase (1-18:1, 2-18:1, 3-16:1), ER membrane (arm) | palmitoleoyl-CoA(4-) + diglyceride (1-18:1, 2-18:1) → pmet_r_2383 | endoplasmic reticulum membrane | - | ARE1 or ARE2 or DGA1 | -
r_2383No1: diacylglycerol acyltransferase (1-18:1, 2-18:1, 3-16:1), ER membrane (No1) | 2.69e-08 prot_P25628 [cytoplasm] + pmet_r_2383 [endoplasmic reticulum membrane] → CoA [endoplasmic reticulum membrane] + triglyceride (1-18:1, 2-18:1, 3-16:1) [endoplasmic reticulum membrane] | several | - | ARE1 | -
r_2383No2: diacylglycerol acyltransferase (1-18:1, 2-18:1, 3-16:1), ER membrane (No2) | 2.69e-08 prot_P53629 [cytoplasm] + pmet_r_2383 [endoplasmic reticulum membrane] → CoA [endoplasmic reticulum membrane] + triglyceride (1-18:1, 2-18:1, 3-16:1) [endoplasmic reticulum membrane] | several | - | ARE2 | -
r_2383No3: diacylglycerol acyltransferase (1-18:1, 2-18:1, 3-16:1), ER membrane (No3) | 0.00030193 prot_Q08650 [cytoplasm] + pmet_r_2383 [endoplasmic reticulum membrane] → CoA [endoplasmic reticulum membrane] + triglyceride (1-18:1, 2-18:1, 3-16:1) [endoplasmic reticulum membrane] | several | - | DGA1 | -
r_0132_REVNo2: acyl-CoA:sterol acyltransferase (palmitoleoyl-CoA:ergosterol), ER membrane (reversible) (No2) | 2.69e-08 prot_P53629 [cytoplasm] + pmet_r_0132_REV [endoplasmic reticulum membrane] → palmitoleoyl-CoA(4-) [endoplasmic reticulum membrane] + ergosterol [endoplasmic reticulum membrane] | several | - | ARE2 | -
r_0132No2: acyl-CoA:sterol acyltransferase (palmitoleoyl-CoA:ergosterol), ER membrane (No2) | 2.69e-08 prot_P53629 [cytoplasm] + pmet_r_0132 [endoplasmic reticulum membrane] → CoA [endoplasmic reticulum membrane] + ergosteryl palmitoleate [endoplasmic reticulum membrane] | several | - | ARE2 | -
r_0127_REVNo2: acyl-CoA:sterol acyltransferase (oleoyl-CoA:ergosterol), ER membrane (reversible) (No2) | 2.69e-08 prot_P53629 [cytoplasm] + pmet_r_0127_REV [endoplasmic reticulum membrane] → oleoyl-CoA [endoplasmic reticulum membrane] + ergosterol [endoplasmic reticulum membrane] | several | - | ARE2 | -
r_0127No2: acyl-CoA:sterol acyltransferase (oleoyl-CoA:ergosterol), ER membrane (No2) | pmet_r_0127 [endoplasmic reticulum membrane] + 2.69e-08 prot_P53629 [cytoplasm] → CoA [endoplasmic reticulum membrane] + ergosteryl oleate [endoplasmic reticulum membrane] | several | - | ARE2 | -